One subsystem of KBase model GCF_000304455.1, a genome-scale metabolic model of Cardinium endosymbiont cEper1 of Encarsia pergandiella: 10 reactions and 9 genes.
The model file names no subsystems; reactions are grouped by the subsystem or pathway that their identifiers have in BiGG, VMH, KEGG or MetaCyc, so a group may be only a fragment of its pathway.

reaction | equation | compartment | EC | gene rule | PMID
D-Glyceraldehyde-3-phosphate:NAD+ oxidoreductase(phosphorylating) | NAD + Phosphate + Glyceraldehyde3-phosphate <-> NADH + H+ + 1,3-Bisphospho-D-glycerate | cytosol | 1.2.1.12, 1.2.1.59 | AL022_RS02345 | -
ATP:3-phospho-D-glycerate 1-phosphotransferase | ATP + 3-Phosphoglycerate <-> ADP + 1,3-Bisphospho-D-glycerate | cytosol | 2.7.2.3 | AL022_RS00445 | -
D-glyceraldehyde-3-phosphate aldose-ketose-isomerase | Glyceraldehyde3-phosphate <-> Glycerone-phosphate | cytosol | 5.3.1.1 | AL022_RS00295 | -
2-Phospho-D-glycerate 2,3-phosphomutase | 2-Phospho-D-glycerate <-> 3-Phosphoglycerate | cytosol | 5.4.2.1, 5.4.2.11, 5.4.2.12 | AL022_RS03165 | -
2-phospho-D-glycerate hydro-lyase (phosphoenolpyruvate-forming) | 2-Phospho-D-glycerate <-> H2O + Phosphoenolpyruvate | cytosol | 4.2.1.11 | AL022_RS03875 | -
Acetate:CoA ligase (AMP-forming) | ATP + CoA + Acetate <-> PPi + AMP + Acetyl-CoA + H+ | cytosol | 6.2.1.1 | AL022_RS03525 | -
acetyl-CoA:enzyme N6-(dihydrolipoyl)lysine S-acetyltransferase | Acetyl-CoA + Dihydrolipoamide <-> CoA + S-Acetyldihydrolipoamide | cytosol | 2.3.1.12 | AL022_RS00215 | -
2-(alpha-Hydroxyethyl)thiamine diphosphate:lipoamide | Lipoamide + 2-Hydroxyethyl-ThPP <-> TPP + S-Acetyldihydrolipoamide | cytosol | 1.2.4.1 | AL022_RS00300 and AL022_RS02110 | -
pyruvate:thiamin diphosphate acetaldehydetransferase (decarboxylating) | Pyruvate + TPP + H+ -> CO2 + 2-Hydroxyethyl-ThPP | cytosol | 1.2.4.1, 2.2.1.6, 4.1.1.1 | AL022_RS00300 and AL022_RS02110 | -
alpha-D-Glucose 1-phosphate 1,6-phosphomutase | D-glucose-6-phosphate -> Glucose-1-phosphate | cytosol | 5.4.2.2, 5.4.2.5 | - | -

Genes: AL022_RS00300, AL022_RS02110, AL022_RS02345, AL022_RS00295, AL022_RS00215, AL022_RS00445, AL022_RS03165, AL022_RS03875, AL022_RS03525

Subsystem: Glycolysis / Gluconeogenesis